The Consensus Genome-Scale Metabolic Model of Yeast (hongzhonglu/digital_cell_course): Transport [c, er]
Organism: Saccharomyces cerevisiae S288C
26 reactions and 2 genes.

1. 1D-myo-inositol 1-phosphate transport (r_1562)
   1D-myo-inositol 1-phosphate [endoplasmic reticulum] ⇌ 1D-myo-inositol 1-phosphate [cytoplasm]

2. ADP transport (r_1645)
   ADP [cytoplasm] ⇌ ADP [endoplasmic reticulum]

3. ATP transport (r_1661)
   ATP [cytoplasm] ⇌ ATP [endoplasmic reticulum]

4. CO2 transport (r_1691)
   carbon dioxide [cytoplasm] ⇌ carbon dioxide [endoplasmic reticulum]

5. coenzyme A transport (r_1698)
   coenzyme A [cytoplasm] ⇌ coenzyme A [endoplasmic reticulum]

6. dolichol phosphate transport (r_1748)
   dolichyl phosphate [cytoplasm] ⇌ dolichyl phosphate [endoplasmic reticulum]

7. ergosta-5,6,22,24,(28)-tetraen-3beta-ol transport (r_1754)
   ergosta-5,7,22,24(28)-tetraen-3beta-ol [cytoplasm] ⇌ ergosta-5,7,22,24(28)-tetraen-3beta-ol [endoplasmic reticulum]

8. ergosterol transport (r_1758)
   ergosterol [endoplasmic reticulum] ⇌ ergosterol [cytoplasm]

9. H+ diffusion (r_1825)
   H+ [cytoplasm] ⇌ H+ [endoplasmic reticulum]

10. hexacosanoyl-CoA transport (r_1833)
   hexacosanoyl-CoA [cytoplasm] ⇌ hexacosanoyl-CoA [endoplasmic reticulum]

11. mannan transport (r_1932)
   mannan [cytoplasm] ⇌ mannan [endoplasmic reticulum]

12. NADP(+) transport (r_1963)
   NADP(+) [cytoplasm] ⇌ NADP(+) [endoplasmic reticulum]

13. NADPH transport (r_1964)
   NADPH [cytoplasm] ⇌ NADPH [endoplasmic reticulum]

14. O2 transport (r_1977)
   oxygen [cytoplasm] ⇌ oxygen [endoplasmic reticulum]

15. palmitoyl-CoA transport (r_1995)
   palmitoyl-CoA [cytoplasm] ⇌ palmitoyl-CoA [endoplasmic reticulum]

16. squalene transport (r_2053)
   squalene [cytoplasm] ⇌ squalene [endoplasmic reticulum]

17. squalene-2,3-epoxide transport (r_2054)
   (S)-2,3-epoxysqualene [endoplasmic reticulum] ⇌ (S)-2,3-epoxysqualene [cytoplasm]

18. tetracosanoyl-CoA transport (r_2063)
   tetracosanoyl-CoA [cytoplasm] ⇌ tetracosanoyl-CoA [endoplasmic reticulum]

19. water diffusion (r_2094)
   H2O [cytoplasm] ⇌ H2O [endoplasmic reticulum]
   Genes: AQY2 [YLL052C] or AQY1 [YPR192W]

20. long-chain base transport (r_4055)
   long-chain base backbone [endoplasmic reticulum] → long-chain base backbone [cytoplasm]
   Note: pseudo-reaction part of the SLIMEr formalism (PR #112); units in mg/gDWh

21. long-chain base phosphate transport (r_4056)
   long-chain base phosphate backbone [endoplasmic reticulum] → long-chain base phosphate backbone [cytoplasm]
   Note: pseudo-reaction part of the SLIMEr formalism (PR #112); units in mg/gDWh

22. acetate transport (r_4602)
   acetate [cytoplasm] ⇌ acetate [endoplasmic reticulum]
   Note: added after Gapfilling (PR #185); rhea:27814; unknown transporter

23. O-phosphoethanolamine transport (r_4606)
   H+ [cytoplasm] + O-phosphoethanolamine [cytoplasm] ⇌ H+ [endoplasmic reticulum] + O-phosphoethanolamine [endoplasmic reticulum]
   Note: added after Gapfilling (PR #185); seed:rxn05716; unknown transporter

24. UMP transport (r_4616)
   UMP [cytoplasm] ⇌ UMP [endoplasmic reticulum]
   Note: added after Gapfilling (PR #185); rhea:27926; unknown transporter

25. glutathione transport (r_4618)
   glutathione [cytoplasm] ⇌ glutathione [endoplasmic reticulum]
   Note: added after Gapfilling (PR #185); seed:rxn08677; unknown transporter

26. UDP-D-glucose transport (r_4627)
   UDP-D-glucose [cytoplasm] ⇌ UDP-D-glucose [endoplasmic reticulum]
   Note: added after Gapfilling (PR #185); seed:rxn09353; unknown transporter